One subsystem of output_orthofinder_from_IAI1 (PaulineGHG/aucomana), a genome-scale metabolic model of an organism or community that the file does not name: 7 reactions and 8 genes.

reaction | equation | compartment | EC | gene rule | PMID
5,10-methylenetetrahydrofolate reductase | a 5-methyltetrahydrofolate + NAD(P)+ ⇌ a 5,10-methylenetetrahydrofolate + NAD(P)H + H+ | cytosol | - | EC042_4317 | -
aminomethyltransferase, tetrahydrofolate-dependent | glycine + a tetrahydrofolate + NAD+ ⇌ a 5,10-methylenetetrahydrofolate + ammonium + CO2 + NADH | cytosol | - | (EC042_3114) or (EC042_3116) | -
serine hydroxymethyltransferase | L-serine + a tetrahydrofolate ⇌ a 5,10-methylenetetrahydrofolate + glycine + H2O | cytosol | - | EC042_2755 | -
bifunctional 5,10-methylene-tetrahydrofolate dehydrogenase and 5,10-methylene-tetrahydrofolate cyclohydrolase | a 5,10-methylenetetrahydrofolate + NADP+ ⇌ a 5,10-methenyltetrahydrofolate + NADPH | cytosol | - | EC042_0572 | -
bifunctional 5,10-methylene-tetrahydrofolate dehydrogenase and 5,10-methylene-tetrahydrofolate cyclohydrolase | a 5,10-methenyltetrahydrofolate + H2O ⇌ an N10-formyltetrahydrofolate + H+ | cytosol | - | EC042_0572 | -
formyltetrahydrofolate hydrolase | an N10-formyltetrahydrofolate + H2O → a tetrahydrofolate + formate + H+ | cytosol | - | EC042_1288 | -
homocysteine-N5-methyltetrahydrofolate transmethylase, B12-dependent | L-homocysteine + a 5-methyltetrahydrofolate → L-methionine + a tetrahydrofolate | cytosol | - | EC042_4381 and EC042_0756 | -

Subsystem: folate transformations I